Pathway: Inositol phosphate metabolism - Corynebacterium urealyticum DSM 7109
KEGG pathway cur00562
Organism: Corynebacterium urealyticum DSM 7109 (Prokaryotes > Bacteria > Actinomycetota > Corynebacterium)
Genes are placed on KEGG's reference pathway by orthology. The organism may not use every step.
Class: Metabolism > Carbohydrate metabolism

## Reactions
* 1D-myo-Inositol 3-phosphate => myo-Inositol. 1D-myo-Inositol 3-phosphate + H2O <=> myo-Inositol + Orthophosphate (R01187, EC 3.1.3.25). Catalysed by myo-inositol-1(or 4)-monophosphatase: cu0903, cu1170.
* Inositol 1-phosphate => myo-Inositol. Inositol 1-phosphate + H2O <=> myo-Inositol + Orthophosphate (R01185, EC 3.1.3.25). Catalysed by myo-inositol-1(or 4)-monophosphatase: cu0903, cu1170.
* Glycerone phosphate => D-Glyceraldehyde 3-phosphate. D-Glyceraldehyde 3-phosphate <=> Glycerone phosphate (R01015, EC 5.3.1.1). Catalysed by triosephosphate isomerase (TIM): cu0993.
* 1D-myo-Inositol 3-phosphate => 1-Phosphatidyl-1D-myo-inositol 3-phosphate. 1D-myo-Inositol 3-phosphate + CDP-diacylglycerol <=> 1-Phosphatidyl-1D-myo-inositol 3-phosphate + CMP (R13328, EC 2.7.8.-). Catalysed by phosphatidylinositol phosphate synthase: cu0927.
* myo-Inositol 4-phosphate => myo-Inositol. myo-Inositol 4-phosphate + H2O <=> myo-Inositol + Orthophosphate (R01186, EC 3.1.3.25). Catalysed by myo-inositol-1(or 4)-monophosphatase: cu0903, cu1170.
* D-Glucose 6-phosphate <=> 1D-myo-Inositol 3-phosphate (R07324, EC 5.5.1.4). Catalysed by myo-inositol-1-phosphate synthase: cu1992.
